Cell wall biosynthesis in Enterococcus faecalis UAA1489
Subsystem of AGORA2 Enterococcus faecalis UAA1489, a genome-scale metabolic model of Enterococcus faecalis UAA1489, version 2.01. It holds 64 reactions and 29 genes.

1. CDP-glycerol polyglycerophosphate glycerophosphotransferase
   N-Acetyl-beta-D-mannosaminyl-1,4-N-acetyl-D- glucosaminyldiphosphoundecaprenol + 45 CDPglycerol <-> 45 CMP + 45 H+ + Prenol-45n teichoic acid  (cytosol)
   Genes: UA9_RS16230 and UA9_RS09775

2. D-alanine-polyphosphoribitol ligase
   45 D-alanine + 45 ATP + Prenol-45n teichoic acid -> 45 AMP + 45 H2O + 45 Diphosphate + Prenol-45n teichoic acid-alanine substituted  (cytosol)
   Genes: UA9_RS17365 and UA9_RS17350 and UA9_RS17355 and UA9_RS17360

3. Teichoic acid D-alanine substituted export
   Peptidoglycan polymer (n-1 subunits) + Prenol-45n teichoic acid-alanine substituted <-> glycerol teichoic acid (n=45), linked, D-ala substituted + Undecaprenyl phosphate  (cytosol)
   Genes: (UA9_RS16190 or UA9_RS15000) and (UA9_RS16195 or UA9_RS14995)

4. UDP-N-acetylglucosamine:undecaprenylphosphate N-acetylglucosamine -1-phosphate transferase, EC 2.7.8.33
   UDP-N-acetyl-alpha-D-glucosamine(2-) + Undecaprenyl phosphate -> UMP + Undecaprenyl diphospho N-acetyl-glucosamine  (cytosol)
   Genes: UA9_RS15060

5. Minor teichoic acid synthesis (n=30)
   H2O + 30 UDP-N-acetyl-D-galactosamine(2-) + 30 UDPglucose <-> minor teichoic acid (acetylgalactosamine glucose phosphate, n=30) + 30 UDP + 30 UMP  (cytosol)

6. phospho-N-acetylmuramoyl-pentapeptide-transferase (gamma-glutamate), EC 2.7.8.13
   UDP-N-acetylmuramoyl-L-alanyl-gamma-D-glutamyl-L-lysyl-D-alanyl-D-alanine + Undecaprenyl phosphate -> Undecaprenyl-diphospho-N-acetylmuramoyl-L-alanyl-gamma-D-glutamyl-L-lysyl-D-alanyl-D-alanine + UMP  (cytosol)
   Genes: UA9_RS08820

7. UDP-N-acetylglucosamine-N-acetylmuramyl-(pentapeptide)pyrophosphoryl-undecaprenol N-acetylglucosamine transferase, EC 2.4.1.227
   Undecaprenyl-diphospho-N-acetylmuramoyl-L-alanyl-gamma-D-glutamyl-L-lysyl-D-alanyl-D-alanine + UDP-N-acetyl-alpha-D-glucosamine(2-) -> H+ + Undecaprenyl-diphospho-N-acetylmuramoyl-(N-acetylglucosamine)-L-alanyl-gamma-D-glutamyl-L-lysyl-D-alanyl-D-alanine + UDP  (cytosol)
   Genes: UA9_RS08830

8. glutamine synthetase (uaaGgla), EC 6.3.1.2
   ATP + Ammonium + Undecaprenyl-diphospho-N-acetylmuramoyl-(N-acetylglucosamine)-L-alanyl-gamma-D-glutamyl-L-lysyl-D-alanyl-D-alanine -> ADP + H+ + phosphate + Undecaprenyl-diphospho-N-acetylmuramoyl-(N-acetylglucosamine)-L-alanyl-D-isoglutaminyl-L-lysyl-D-alanyl-D-alanine  (cytosol)
   Genes: UA9_RS14880

9. phospho-N-acetylmuramoyl-pentapeptide-transferase (meso-2,6-diaminopimelate), EC 2.7.8.13
   Undecaprenyl phosphate + UDP-N-acetylmuramoyl-L-alanyl-D-glutamyl-meso-2,6-diaminopimeloyl-D-alanyl-D-alanine -> Undecaprenyl-diphospho-N-acetylmuramoyl-L-alanyl-D-glutamyl-meso-2,6-diaminopimeloyl-D-alanyl-D-alanine + UMP  (cytosol)
   Genes: UA9_RS08820

10. UDP-N-acetylglucosamine-N-acetylmuramyl-(pentapeptide)pyrophosphoryl-undecaprenol N-acetylglucosamine transferase, EC 2.4.1.227
   UDP-N-acetyl-alpha-D-glucosamine(2-) + Undecaprenyl-diphospho-N-acetylmuramoyl-L-alanyl-D-glutamyl-meso-2,6-diaminopimeloyl-D-alanyl-D-alanine -> H+ + Undecaprenyl-diphospho-N-acetylmuramoyl-(N-acetylglucosamine)-L-ala-D-glu-meso-2,6-diaminopimeloyl-D-ala-D-ala + UDP  (cytosol)
   Genes: UA9_RS08830

11. glutamine synthetase (uaagmda), EC 6.3.1.2
   ATP + Ammonium + Undecaprenyl-diphospho-N-acetylmuramoyl-(N-acetylglucosamine)-L-ala-D-glu-meso-2,6-diaminopimeloyl-D-ala-D-ala -> ADP + H+ + phosphate + Undecaprenyl-diphospho-N-acetylmuramoyl-(N-acetylglucosamine)-L-alanyl-D-glutaminyl-meso-2,6-diaminopimeloyl-D-alanyl-D-alanine  (cytosol)
   Genes: UA9_RS14880

12. Peptidoglycan subunit synthesis
   Peptidoglycan polymer (n-1 subunits) + H+ + Undecaprenyl-diphospho-N-acetylmuramoyl-(N-acetylglucosamine)-L-ala-D-glu-meso-2,6-diaminopimeloyl-D-ala-D-ala -> Peptidoglycan polymer (n subunits) + CO2 + Undecaprenyl diphosphate  (cytosol)
   Genes: UA9_RS12855 or UA9_RS09655 or UA9_RS07355

13. undecaprenyl-diphosphatase, EC 3.6.1.27
   H2O + Undecaprenyl diphosphate -> H+ + phosphate + Undecaprenyl phosphate  (cytosol)
   Genes: UA9_RS15965

14. Teichoic acid glucose substituted export
   Peptidoglycan polymer (n-1 subunits) + Prenol-45n teichoic acid-glucose substituted <-> glycerol teichoic acid (n=45), linked, glucose substituted + Undecaprenyl phosphate  (cytosol)
   Genes: (UA9_RS16195 or UA9_RS14995) and (UA9_RS15000 or UA9_RS16190)

15. Teichoic acid unsubstituted export
   Peptidoglycan polymer (n-1 subunits) + Prenol-45n teichoic acid <-> glycerol teichoic acid (n=45), linked, unsubstituted + Undecaprenyl phosphate  (cytosol)
   Genes: (UA9_RS16195 or UA9_RS14995) and (UA9_RS16190 or UA9_RS15000)

16. Polyglycerol-phosphate alpha-glucosyltransferase
   Prenol-45n teichoic acid + 45 UDPglucose <-> 45 H+ + Prenol-45n teichoic acid-glucose substituted + 45 UDP  (cytosol)

17. Ethanolamine ammonia-lyase, EC 4.3.1.7
   Ethanolamine -> Acetaldehyde + Ammonium  (cytosol)
   Genes: UA9_RS11995 or UA9_RS11990

18. glucosamine-1-phosphate N-acetyltransferase, EC 2.3.1.157
   Acetyl-CoA + D-Glucosamine 1-phosphate -> N-Acetyl-D-glucosamine 1-phosphate + CoA + H+  (cytosol)
   Genes: 1158976.3.101_5_4.peg

19. glutamine synthetase (uaaAgld), EC 6.3.1.2
   ATP + Ammonium + Undecaprenyl-diphospho-N-acetylmuramoyl-(N-acetylglucosamine)-L-alanyl-D-glutamyl-L-lysyl-D-alanyl-D-alanine -> ADP + H+ + phosphate + Undecaprenyl-diphospho-N-acetylmuramoyl-(N-acetylglucosamine)-L-alanyl-D-glutaminyl-L-lysyl-D-alanyl-D-alanine  (cytosol)
   Genes: UA9_RS14880

20. Hexadecanoyl(palmitoyl)-glycerol-3-phosphate O-acyltransferase
   Glycerol 3-phosphate + fa6coa,Iso-C16:0 CoA Isohexadecanoyl-CoA <-> 1-hexadecanoyl-sn-glycerol 3-phosphate + CoA  (cytosol)
   Genes: UA9_RS19125 and UA9_RS12050

21. isoheptadecanoyl-UDP-glucosyltransferase (monoglucosyl)
   1,2-Diisoheptadecanoyl-sn-glycerol + UDPglucose <-> H+ + Monoglucosyl-1,2 diisoheptadecanoylglycerol + UDP  (cytosol)

22. isoheptadecanoyl-UDP-glucosyltransferase (diglucosyl)
   Monoglucosyl-1,2 diisoheptadecanoylglycerol + UDPglucose <-> Diglucosyl-1,2 diisoheptadecanoylglycerol + H+ + UDP  (cytosol)

23. isoheptadecanoyl-lipoteichoic acid synthesis (n=24), linked, unsubstituted, EC 2.7.8.12
   24 CDPglycerol + Diglucosyl-1,2 diisoheptadecanoylglycerol <-> 24 CMP + 24 H+ + Isoheptadecanoyllipoteichoic acid (n=24), linked, unsubstituted  (cytosol)
   Genes: UA9_RS16230

24. Isoheptadecanoyl-lipoteichoic acid synthesis n=24 linked glucose substituted
   Isoheptadecanoyllipoteichoic acid (n=24), linked, unsubstituted + 24 UDPglucose <-> 24 H+ + Isoheptadecanoyllipoteichoic acid (n=24), linked, glucose substituted + 24 UDP  (cytosol)

25. Isoheptadecanoyl-lipoteichoic acid synthesis n=24 unlinked D-alanine substituted
   24 D-alanine + 24 ATP + Isoheptadecanoyllipoteichoic acid (n=24), linked, unsubstituted -> 24 AMP + 24 H2O + Isoheptadecanoyllipoteichoic acid (n=24), linked, D-alanine substituted + 24 Diphosphate  (cytosol)
   Genes: UA9_RS17350

26. isoheptadecanoyl-lipoteichoic acid synthesis (n=24), linked, N-acetylglucosamine substituted, EC 2.7.8.-
   Isoheptadecanoyllipoteichoic acid (n=24), linked, unsubstituted + 24 UDP-N-acetyl-alpha-D-glucosamine(2-) <-> 24 H+ + Isoheptadecanoyllipoteichoic acid (n=24), linked, N-acetyl-D-glucosamine + 24 UDP  (cytosol)
   Genes: UA9_RS15060

27. phosphoglucosamine mutase, EC 5.4.2.10
   D-Glucosamine 1-phosphate <-> D-Glucosamine 6-phosphate  (cytosol)
   Genes: 1158976.3.2169_3.peg

28. Stearoyl-glycerol-3-phosphate O-acyltransferase
   Glycerol 3-phosphate + Stearoyl-CoA (n-C18:0CoA) -> 1-octadecanoyl-sn-glycerol 3-phosphate + CoA  (cytosol)
   Genes: UA9_RS19125 and UA9_RS12050

29. Stearoyl-UDP-glucosyltransferase monoglucosyl
   1,2-Diacyl-sn-glycerol (dioctadecanoyl, n-C18:0) + UDPglucose -> H+ + Monoglucosyl-1,2 distearoylglycerol + UDP  (cytosol)

30. Stearoyl-UDP-glucosyltransferase diglucosyl
   Monoglucosyl-1,2 distearoylglycerol + UDPglucose -> Diglucosyl-1,2 distearoylglycerol + H+ + UDP  (cytosol)

31. stearoyl-lipoteichoic acid synthesis (n=24), linked, unsubstituted, EC 2.7.8.12
   24 CDPglycerol + Diglucosyl-1,2 distearoylglycerol <-> 24 CMP + 24 H+ + Stearoyllipoteichoic acid (n=24), linked, unsubstituted  (cytosol)
   Genes: UA9_RS16230

32. Stearoyl-lipoteichoic acsd synthesis n=24 linked glucose substituted
   Stearoyllipoteichoic acid (n=24), linked, unsubstituted + 24 UDPglucose <-> 24 H+ + Stearoyllipoteichoic acid (n=24), linked, glucose substituted + 24 UDP  (cytosol)

33. Stearoyl-lipoteichoic acid synthesis n=24 unlinked D-alanine substituted
   24 D-alanine + 24 ATP + Stearoyllipoteichoic acid (n=24), linked, unsubstituted -> 24 AMP + 24 H2O + 24 Diphosphate + Stearoyllipoteichoic acid (n=24), linked, D-alanine substituted  (cytosol)
   Genes: UA9_RS17350

34. stearoyl-lipoteichoic acid synthesis (n=24), linked, N-acetylglucosamine substituted, EC 2.7.8.-
   Stearoyllipoteichoic acid (n=24), linked, unsubstituted + 24 UDP-N-acetyl-alpha-D-glucosamine(2-) <-> 24 H+ + Stearoyllipoteichoic acid (n=24), linked, N-acetyl-D-glucosamine + 24 UDP  (cytosol)
   Genes: UA9_RS15060

35. Tetradecanoyl-CoA(myristoyl)-glycerol-3-phosphate O-acyltransferase
   Glycerol 3-phosphate + Tetradecanoyl-CoA (n-C14:0CoA) <-> 1-tetradecanoyl-sn-glycerol 3-phosphate + CoA  (cytosol)
   Genes: UA9_RS19125 and UA9_RS12050

36. DTDP-4-Dehydrorhamnose 3, 5-Epimerase, EC 5.1.3.13
   dTDP-4-dehydro-6-deoxy-alpha-D-glucose(2-) -> dTDP-4-dehydro-6-deoxy-L-mannose(2-)  (cytosol)
   Genes: UA9_RS15035

37. myristoyl-lipoteichoic acid synthesis (n=24), linked, unsubstituted, EC 2.7.8.12
   24 CDPglycerol + Diglucosyl-1,2 dimyristoylglycerol <-> 24 CMP + 24 H+ + Myristoyllipoteichoic acid (n=24), linked, unsubstituted  (cytosol)
   Genes: UA9_RS16230

38. Myristoyl-lipoteichoic acid synthesis n=24 unlinked D-alanine substituted
   24 D-alanine + 24 ATP + Myristoyllipoteichoic acid (n=24), linked, unsubstituted -> 24 AMP + 24 H2O + Myristoyllipoteichoic acid (n=24), linked, D-alanine substituted + 24 Diphosphate  (cytosol)
   Genes: UA9_RS17350

39. myristoyl-lipoteichoic acid synthesis (n=24), linked, N-acetylglucosamine substituted, EC 2.7.8.-
   Myristoyllipoteichoic acid (n=24), linked, unsubstituted + 24 UDP-N-acetyl-alpha-D-glucosamine(2-) <-> 24 H+ + Myristoyllipoteichoic acid (n=24), linked, N-acetyl-D-glucosamine + 24 UDP  (cytosol)
   Genes: UA9_RS15060

40. palmitoyl-lipoteichoic acid synthesis (n=24), linked, unsubstituted, EC 2.7.8.12
   24 CDPglycerol + Diglucosyl-1,2 dipalmitoylglycerol <-> 24 CMP + 24 H+ + Palmitoyllipoteichoic acid (n=24), linked, unsubstituted  (cytosol)
   Genes: UA9_RS16230

41. Palmitoyl-lipoteichoic acid synthesis n=24 unlinked D-alanine substituted
   24 D-alanine + 24 ATP + Palmitoyllipoteichoic acid (n=24), linked, unsubstituted -> 24 AMP + 24 H2O + Palmitoyllipoteichoic acid (n=24), linked, D-alanine substituted + 24 Diphosphate  (cytosol)
   Genes: UA9_RS17350

42. palmitoyl-lipoteichoic acid synthesis (n=24), linked, N-acetylglucosamine substituted, EC 2.7.8.-
   Palmitoyllipoteichoic acid (n=24), linked, unsubstituted + 24 UDP-N-acetyl-alpha-D-glucosamine(2-) <-> 24 H+ + Palmitoyllipoteichoic acid (n=24), linked, N-acetyl-D-glucosamine + 24 UDP  (cytosol)
   Genes: UA9_RS15060

43. anteisopentadecanoyl-lipoteichoic acid synthesis (n=24), linked, unsubstituted, EC 2.7.8.12
   24 CDPglycerol + Diglucosyl-1,2 dianteisopentadecanoylglycerol <-> Anteisopentadecanoyllipoteichoic acid (n=24), linked, unsubstituted + 24 CMP + 24 H+  (cytosol)
   Genes: UA9_RS16230

44. Anteisopentadecanoyl-lipoteichoic acid synthesis n=24 unlinked D-alanine substituted
   Anteisopentadecanoyllipoteichoic acid (n=24), linked, unsubstituted + 24 D-alanine + 24 ATP -> Anteisopentadecanoyllipoteichoic acid (n=24), linked, D-alanine substituted + 24 AMP + 24 H2O + 24 Diphosphate  (cytosol)
   Genes: UA9_RS17350

45. anteisopentadecanoyl-lipoteichoic acid synthesis (n=24), linked, N-acetylglucosamine substituted, EC 2.7.8.-
   Anteisopentadecanoyllipoteichoic acid (n=24), linked, unsubstituted + 24 UDP-N-acetyl-alpha-D-glucosamine(2-) <-> Anteisopentadecanoyllipoteichoic acid (n=24), linked, N-acetyl-D-glucosamine + 24 H+ + 24 UDP  (cytosol)
   Genes: UA9_RS15060

46. anteisoheptadecanoyl-lipoteichoic acid synthesis (n=24), linked, unsubstituted, EC 2.7.8.12
   24 CDPglycerol + Diglucosyl-1,2 dianteisoheptadecanoylglycerol <-> Anteisoheptadecanoyllipoteichoic acid (n=24), linked, unsubstituted + 24 CMP + 24 H+  (cytosol)
   Genes: UA9_RS16230

47. Anteisoheptadecanoyl-lipoteichoic acid synthesis n=24 linked glucose substituted
   Anteisoheptadecanoyllipoteichoic acid (n=24), linked, unsubstituted + 24 UDPglucose <-> Anteisoheptadecanoyllipoteichoic acid (n=24), linked, glucose substituted + 24 H+ + 24 UDP  (cytosol)

48. Anteisoheptadecanoyl-lipoteichoic acid synthesis n=24 unlinked D-alanine substituted
   Anteisoheptadecanoyllipoteichoic acid (n=24), linked, unsubstituted + 24 D-alanine + 24 ATP -> Anteisoheptadecanoyllipoteichoic acid (n=24), linked, D-alanine substituted + 24 AMP + 24 H2O + 24 Diphosphate  (cytosol)
   Genes: UA9_RS17350

49. anteisoheptadecanoyl-lipoteichoic acid synthesis (n=24), linked, N-acetylglucosamine substituted, EC 2.7.8.-
   Anteisoheptadecanoyllipoteichoic acid (n=24), linked, unsubstituted + 24 UDP-N-acetyl-alpha-D-glucosamine(2-) <-> Anteisoheptadecanoyllipoteichoic acid (n=24), linked, N-acetyl-D-glucosamine + 24 H+ + 24 UDP  (cytosol)
   Genes: UA9_RS15060

50. isotetradecanoyl-lipoteichoic acid synthesis (n=24), linked, unsubstituted, EC 2.7.8.12
   24 CDPglycerol + Diglucosyl-1,2 diisotetradecanoylglycerol <-> 24 CMP + 24 H+ + Isotetradecanoyllipoteichoic acid (n=24), linked, unsubstituted  (cytosol)
   Genes: UA9_RS16230

51. Isotetradecanoyl-lipoteichoic acid synthesis n=24 unlinked D-alanine substituted
   24 D-alanine + 24 ATP + Isotetradecanoyllipoteichoic acid (n=24), linked, unsubstituted -> 24 AMP + 24 H2O + Isotetradecanoyllipoteichoic acid (n=24), linked, D-alanine substituted + 24 Diphosphate  (cytosol)
   Genes: UA9_RS17350

52. isotetradecanoyl-lipoteichoic acid synthesis (n=24), linked, N-acetylglucosamine substituted, EC 2.7.8.-
   Isotetradecanoyllipoteichoic acid (n=24), linked, unsubstituted + 24 UDP-N-acetyl-alpha-D-glucosamine(2-) <-> 24 H+ + Isotetradecanoyllipoteichoic acid (n=24), linked, N-acetyl-D-glucosamine + 24 UDP  (cytosol)
   Genes: UA9_RS15060

53. isopentadecanoyl-lipoteichoic acid synthesis (n=24), linked, unsubstituted, EC 2.7.8.12
   24 CDPglycerol + Diglucosyl-1,2 diisopentadecanoylglycerol <-> 24 CMP + 24 H+ + Isopentadecanoyllipoteichoic acid (n=24), linked, unsubstituted  (cytosol)
   Genes: UA9_RS16230

54. Isopentadecanoyl-lipoteichoic acid synthesis n=24 unlinked D-alanine substituted
   24 D-alanine + 24 ATP + Isopentadecanoyllipoteichoic acid (n=24), linked, unsubstituted -> 24 AMP + 24 H2O + Isopentadecanoyllipoteichoic acid (n=24), linked, D-alanine substituted + 24 Diphosphate  (cytosol)
   Genes: UA9_RS17350

55. isopentadecanoyl-lipoteichoic acid synthesis (n=24), linked, N-acetylglucosamine substituted, EC 2.7.8.-
   Isopentadecanoyllipoteichoic acid (n=24), linked, unsubstituted + 24 UDP-N-acetyl-alpha-D-glucosamine(2-) <-> 24 H+ + Isopentadecanoyllipoteichoic acid (n=24), linked, N-acetyl-D-glucosamine + 24 UDP  (cytosol)
   Genes: UA9_RS15060

56. isohexadecanoyl-lipoteichoic acid synthesis (n=24), linked, unsubstituted, EC 2.7.8.12
   24 CDPglycerol + Diglucosyl-1,2 diisohexadecanoylglycerol <-> 24 CMP + 24 H+ + Isohexadecanoyllipoteichoic acid (n=24), linked, unsubstituted  (cytosol)
   Genes: UA9_RS16230

57. Isohexadecanoyl-lipoteichoic acid synthesis n=24 unlinked D-alanine substituted
   24 D-alanine + 24 ATP + Isohexadecanoyllipoteichoic acid (n=24), linked, unsubstituted -> 24 AMP + 24 H2O + Isohexadecanoyllipoteichoic acid (n=24), linked, D-alanine substituted + 24 Diphosphate  (cytosol)
   Genes: UA9_RS17350

58. isohexadecanoyl-lipoteichoic acid synthesis (n=24), linked, N-acetylglucosamine substituted, EC 2.7.8.-
   Isohexadecanoyllipoteichoic acid (n=24), linked, unsubstituted + 24 UDP-N-acetyl-alpha-D-glucosamine(2-) <-> 24 H+ + Isohexadecanoyllipoteichoic acid (n=24), linked, N-acetyl-D-glucosamine + 24 UDP  (cytosol)
   Genes: UA9_RS15060

59. UDP-N-acetylenolpyruvoylglucosamine reductase, EC 1.1.1.158
   H+ + NADPH + UDP-N-acetyl-3-O-(1-carboxyvinyl)-D-glucosamine -> NADP+ + UDP-N-acetylmuramate  (cytosol)
   Genes: UA9_RS17290

60. UDP-N-acetylmuramoyl-L-alanine synthetase, EC 6.3.2.8
   L-alanine + ATP + UDP-N-acetylmuramate -> ADP + H+ + phosphate + UDP-N-acetylmuramoyl-L-alanine  (cytosol)
   Genes: UA9_RS13655

61. UDP-N-acetylmuramoyl-L-alanyl-D-glutamate synthetase, EC 6.3.2.9
   ATP + D-Glutamate + UDP-N-acetylmuramoyl-L-alanine -> ADP + H+ + phosphate + UDP-N-acetylmuramoyl-L-alanyl-D-glutamate  (cytosol)
   Genes: UA9_RS08825

62. UDP-N-acetylmuramoyl-L-alanyl-D-glutamyl-meso-2,6-diaminopimelate synthetase, EC 6.3.2.13
   meso-2,6-Diaminoheptanedioate + ATP + UDP-N-acetylmuramoyl-L-alanyl-D-glutamate -> ADP + H+ + phosphate + UDP-N-acetylmuramoyl-L-alanyl-D-gamma-glutamyl-meso-2,6-diaminopimelate  (cytosol)

63. UDP-N-acetylmuramoyl-L-alanyl-D-glutamyl-meso-2,6-diaminopimeloyl-D-alanyl-D-alanine synthetase, EC 6.3.2.15
   D-Alanyl-D-alanine + ATP + UDP-N-acetylmuramoyl-L-alanyl-D-gamma-glutamyl-meso-2,6-diaminopimelate -> ADP + H+ + phosphate + UDP-N-acetylmuramoyl-L-alanyl-D-glutamyl-meso-2,6-diaminopimeloyl-D-alanyl-D-alanine  (cytosol)

64. Undecaprenyl diphosphate synthase, EC 2.5.1.31
   Farnesyl diphosphate + 8 Isopentenyl diphosphate -> 8 Diphosphate + Undecaprenyl diphosphate  (cytosol)
   Genes: UA9_RS16240